lane122s000525_bin.1.p (franciscozorrilla/soil_auxo): Inorganic Ion Transport and Metabolism
Organism: an organism or community that the file does not name
33 reactions and 29 genes.
The model file names no subsystems; reactions are grouped by the subsystem or pathway that their identifiers have in BiGG, VMH, KEGG or MetaCyc, so a group may be only a fragment of its pathway.

reaction | equation | compartment | EC | gene rule | PMID
CA2t3pp: Calcium (Ca+2) transport out via proton antiport (periplasm) | Calcium [cytosol] + H+ [periplasm] => Calcium [periplasm] + H+ [cytosol] | several | - | NODE_1_length_1426817_cov_212_160511_486 | -
CU1Opp: Cuprous Oxidase (Cu+1) | 4 Cu+ + 4 H+ + O2 => 4 Copper + 2 H2O | periplasm | 1.16.3 | NODE_3_length_408571_cov_202_722681_222 | -
FDMO: FMNH2-dependent monooxygenase | Reduced FMN + Isethionic acid + O2 => FMN C17H19N4O9P + Glycolaldehyde + H2O + H+ + Sulfite | cytosol | 1.14.14.5 | NODE_3_length_408571_cov_202_722681_11 | -
FDMO2: FMNH2-dependent monooxygenase (methanesulfonate) | Reduced FMN + Methanesulfonate + O2 => Formaldehyde + FMN C17H19N4O9P + H2O + H+ + Sulfite | cytosol | 1.14.14.34, 1.14.14.5 | NODE_3_length_408571_cov_202_722681_11 | -
FDMO3: FMNH2-dependent monooxygenase (ethanesulfonate) | Ethanesulfonate + Reduced FMN + O2 => Acetaldehyde + FMN C17H19N4O9P + H2O + H+ + Sulfite | cytosol | - | NODE_3_length_408571_cov_202_722681_11 | -
FDMO4: FMNH2-dependent monooxygenase (butanesulfonate) | Butanesulfonate + Reduced FMN + O2 => Butanal + FMN C17H19N4O9P + H2O + H+ + Sulfite | cytosol | 1.14.14.5 | NODE_3_length_408571_cov_202_722681_11 | -
FDMO6: FMNH2-dependent monooxygenase (sulfoacetate) | Reduced FMN + O2 + Sulfoacetate => FMN C17H19N4O9P + Glyoxylate + H2O + H+ + Sulfite | cytosol | - | NODE_3_length_408571_cov_202_722681_11 | -
FE2abcpp: Iron (II) transport via ABC system (periplasm) | ATP [cytosol] + Fe2+ [periplasm] + H2O [cytosol] => ADP [cytosol] + Fe2+ [cytosol] + H+ [cytosol] + Phosphate [cytosol] | several | - | NODE_6_length_196814_cov_169_180642_57 | -
FE2t2pp: Iron (II) transport in via proton symport (periplasm) | Fe2+ [periplasm] + H+ [periplasm] => Fe2+ [cytosol] + H+ [cytosol] | several | - | NODE_1_length_1426817_cov_212_160511_630 | -
FEENTERabcpp: Fe-enterobactin transport via ABC system (periplasm) | ATP [cytosol] + Fe-enterobactin [periplasm] + H2O [cytosol] => ADP [cytosol] + Fe-enterobactin [cytosol] + H+ [cytosol] + Phosphate [cytosol] | several | 3.6.3.34 | (NODE_5_length_218423_cov_176_069065_13 and NODE_5_length_218423_cov_176_069065_14 and NODE_5_length_218423_cov_176_069065_15) or (NODE_5_length_218423_cov_176_069065_13 and NODE_5_length_218423_cov_176_069065_14 and NODE_5_length_218423_cov_176_069065_15 and NODE_5_length_218423_cov_176_069065_17) | -
FEENTERR1: Fe-enterobactin reduction (Fe(III)-unloading) | FADH2 + 2 Fe-enterobactin => 2 Enterochelin + FAD + 2 Fe2+ + 2 H+ | cytosol | - | - | -
FEENTERtex: Enterochelin transport (secretion periplasm) | Enterochelin [periplasm] + H+ [periplasm] => Enterochelin [extracellular space] + H+ [cytosol] | several | - | - | -
FEROpp: Ferroxidase | 4 Fe2+ + 4 H+ + O2 => 4 Iron (Fe3+) + 2 H2O | periplasm | 1.16.3.1 | NODE_3_length_408571_cov_202_722681_222 | -
NAt3_2pp: Sodium proton antiporter (H:NA is 2) (periplasm) | 2 H+ [periplasm] + Sodium [cytosol] => 2 H+ [cytosol] + Sodium [periplasm] | several | - | NODE_6_length_196814_cov_169_180642_3 | -
NAt3pp: Sodium transport out via proton antiport (cytoplasm to periplasm) | H+ [periplasm] + Sodium [cytosol] => H+ [cytosol] + Sodium [periplasm] | several | - | NODE_1_length_1426817_cov_212_160511_486 or NODE_1_length_1426817_cov_212_160511_907 or NODE_3_length_408571_cov_202_722681_238 | -
NH4tpp: Ammonia reversible transport (periplasm) | Ammonium [periplasm] <=> Ammonium [cytosol] | several | - | none (spontaneous) | -
O2tpp: O2 transport via diffusion (periplasm) | O2 [periplasm] <=> O2 [cytosol] | several | - | none (spontaneous) | -
PIuabcpp: Phosphate transport via ABC system (uptake, periplasm) | ATP [cytosol] + H2O [cytosol] + Phosphate [periplasm] => ADP [cytosol] + H+ [cytosol] + 2 Phosphate [cytosol] | several | 3.6.3.27 | NODE_1_length_1426817_cov_212_160511_52 or (NODE_1_length_1426817_cov_212_160511_51 and NODE_1_length_1426817_cov_212_160511_52) or (NODE_1_length_1426817_cov_212_160511_50 and NODE_1_length_1426817_cov_212_160511_51 and NODE_1_length_1426817_cov_212_160511_52) | -
SALCHS4FEabcpp: Salmochelin S4 Fe III transport via ABC system periplasm | ATP [cytosol] + H2O [cytosol] + Salmochelin-S4-Fe-III [periplasm] => ADP [cytosol] + H+ [cytosol] + Phosphate [cytosol] + Salmochelin-S4-Fe-III [cytosol] | several | - | NODE_5_length_218423_cov_176_069065_13 and NODE_5_length_218423_cov_176_069065_14 and NODE_5_length_218423_cov_176_069065_15 and NODE_5_length_218423_cov_176_069065_17 | -
SALCHS4FER1: Salmochelin S4 Fe III reduction Fe III unloading | FADH2 + 2 Salmochelin-S4-Fe-III => FAD + 2 Fe2+ + 4 H+ + 2 Salmochelin-S4 | cytosol | - | - | -
SALCHS4tex: Salmochelin S4 transport secretion periplasm | H+ [periplasm] + Salmochelin-S4 [periplasm] => H+ [cytosol] + Salmochelin-S4 [extracellular space] | several | - | - | -
CD2t3pp: Cadmium (Cd+2) transport out via proton antiport (periplasm) | Cadmium [cytosol] + H+ [periplasm] => Cadmium [periplasm] + H+ [cytosol] | several | - | NODE_2_length_1021129_cov_171_744658_608 | -
CD2tpp: Cadmium (+2) transport in via permease (no H+) | Cadmium [periplasm] => Cadmium [cytosol] | several | - | - | -
COBALT2t3pp: Cobalt (Co+2) transport out via proton antiport (periplasm) | Co2+ [cytosol] + H+ [periplasm] => Co2+ [periplasm] + H+ [cytosol] | several | - | NODE_2_length_1021129_cov_171_744658_608 | -
Cobalt2abcppI: Cobalt II transport via ABC system periplasm I | ATP [cytosol] + Co2+ [periplasm] + H2O [cytosol] => ADP [cytosol] + Co2+ [cytosol] + H+ [cytosol] + Phosphate [cytosol] | several | - | NODE_4_length_385102_cov_158_134500_145 | -
Kabcpp: Potassium ABC transporter (periplasm) | ATP [cytosol] + H2O [cytosol] + Potassium [periplasm] => ADP [cytosol] + H+ [cytosol] + Potassium [cytosol] + Phosphate [cytosol] | several | 3.6.3.10, 3.6.3.12 | NODE_2_length_1021129_cov_171_744658_181 or (NODE_2_length_1021129_cov_171_744658_181 and NODE_2_length_1021129_cov_171_744658_182) | -
Kt3pp: Potassium transport out via proton antiport (periplasm) | H+ [periplasm] + Potassium [cytosol] => H+ [cytosol] + Potassium [periplasm] | several | - | NODE_1_length_1426817_cov_212_160511_486 or NODE_1_length_1426817_cov_212_160511_907 or NODE_3_length_408571_cov_202_722681_238 | -
MN2t3pp: Manganese (Mn+2) transport out via proton antiport (periplasm) | H+ [periplasm] + Manganese [cytosol] => H+ [cytosol] + Manganese [periplasm] | several | - | NODE_2_length_1021129_cov_171_744658_608 | -
MNabc_1: Manganese Mn2 transport via ABC system periplasm | ATP [cytosol] + H2O [cytosol] + Manganese [periplasm] => ADP [cytosol] + H+ [cytosol] + Manganese [cytosol] + Phosphate [cytosol] | several | 3.6.3.35 | (NODE_1_length_1426817_cov_212_160511_428 and NODE_1_length_1426817_cov_212_160511_464) or (NODE_1_length_1426817_cov_212_160511_461 and NODE_1_length_1426817_cov_212_160511_464) | -
NI2t3pp: Nickle (Ni+2) transport out via proton antiport (periplasm) | H+ [periplasm] + Nickel [cytosol] => H+ [cytosol] + Nickel [periplasm] | several | - | NODE_2_length_1021129_cov_171_744658_608 | -
NI2uabcpp: Nickel transport via ABC system (uptake, periplasm) | ATP [cytosol] + H2O [cytosol] + Nickel [periplasm] => ADP [cytosol] + H+ [cytosol] + Nickel [cytosol] + Phosphate [cytosol] | several | 3.6.3.24 | NODE_2_length_1021129_cov_171_744658_576 or (NODE_1_length_1426817_cov_212_160511_1120 and NODE_1_length_1426817_cov_212_160511_1121 and NODE_1_length_1426817_cov_212_160511_624) or (NODE_1_length_1426817_cov_212_160511_1120 and NODE_1_length_1426817_cov_212_160511_624 and NODE_1_length_1426817_cov_212_160511_885) | -
ZN2t3pp: Zinc (Zn+2) transport out via proton antiport (periplasm) | H+ [periplasm] + Zinc [cytosol] => H+ [cytosol] + Zinc [periplasm] | several | - | NODE_2_length_1021129_cov_171_744658_608 | -
ZNabcpp: Zinc (Zn+2) transport via ABC system (periplasm) | ATP [cytosol] + H2O [cytosol] + Zinc [periplasm] => ADP [cytosol] + H+ [cytosol] + Phosphate [cytosol] + Zinc [cytosol] | several | 3.6.3.5 | NODE_1_length_1426817_cov_212_160511_429 or NODE_5_length_218423_cov_176_069065_184 or (NODE_1_length_1426817_cov_212_160511_428 and NODE_1_length_1426817_cov_212_160511_464) | -